2-Oxocarboxylic acid metabolism - Mangrovimonas cancribranchiae
KEGG pathway mcaa01210
Organism: Mangrovimonas cancribranchiae (Prokaryotes > Bacteria > Bacteroidota > Mangrovimonas)
Genes are placed on KEGG's reference pathway by orthology. The organism may not use every step.
Only part of this genome's gene assignments is listed here.
Class: Pathway map

2-Oxocarboxylic acids, also called 2-oxo acids and alpha-keto acids, are the most elementary set of metabolites that includes pyruvate (2-oxopropanoate), 2-oxobutanoate, oxaloacetate (2-oxosuccinate) and 2-oxoglutarate. This diagram illustrates the architecture of chain extension and modification reaction modules for 2-oxocarboxylic acids. The chain extension module RM001 is a tricarboxylic pathway where acetyl-CoA derived carbon is used to extend the chain length by one. The chain modification modules RM002 (including RM032) and RM033, together with a reductive amination step (RC00006 or RC00036), generate basic and branched-chain amino acids, respectively. The modification module RM030 is used in the biosynthesis of glucosinolates, a class of plant secondary metabolites, for conversion to oxime followed by addition of thio-glucose moiety. Furthermore, the chain extension from 2-oxoadipate to 2-oxosuberate is followed by coenzyme B biosynthesis in methonogenic archaea.

## Valine/isoleucine biosynthesis, pyruvate => valine / 2-oxobutanoate => isoleucine (module M00019, complete in this genome)
1) Pyruvate => (S)-2-Acetolactate. (S)-2-Acetolactate + CO2 <=> 2 Pyruvate (R00226, EC 2.2.1.6). Catalysed by acetolactate synthase I/II/III large subunit: ilvB (R3L15_10855); acetolactate synthase I/III small subunit: ilvN (R3L15_10850).
2) (S)-2-Acetolactate <=> 3-Hydroxy-3-methyl-2-oxobutanoic acid (R05071, EC 1.1.1.86). Catalysed by ketol-acid reductoisomerase: ilvC (R3L15_10845).
3) 3-Hydroxy-3-methyl-2-oxobutanoic acid => (R)-2,3-Dihydroxy-3-methylbutanoate. (R)-2,3-Dihydroxy-3-methylbutanoate + NADP+ <=> 3-Hydroxy-3-methyl-2-oxobutanoic acid + NADPH + H+ (R04440, EC 1.1.1.86). Catalysed by ketol-acid reductoisomerase: ilvC.
  Alternative to steps 2-3: (S)-2-Acetolactate => (R)-2,3-Dihydroxy-3-methylbutanoate. (R)-2,3-Dihydroxy-3-methylbutanoate + NADP+ <=> (S)-2-Acetolactate + NADPH + H+ (R04439, EC 1.1.1.86). Catalysed by ketol-acid reductoisomerase: ilvC.
4) (R)-2,3-Dihydroxy-3-methylbutanoate => 3-Methyl-2-oxobutanoic acid. (R)-2,3-Dihydroxy-3-methylbutanoate <=> 3-Methyl-2-oxobutanoic acid + H2O (R04441, EC 4.2.1.9). Catalysed by dihydroxy-acid dehydratase: ilvD (R3L15_10860).
5) 3-Methyl-2-oxobutanoic acid <=> L-Valine. Reaction R01214.
6) New starting compound: 2-Oxobutanoate => (S)-2-Aceto-2-hydroxybutanoate. Pyruvate + 2-Oxobutanoate <=> (S)-2-Aceto-2-hydroxybutanoate + CO2 (R08648, EC 2.2.1.6). Catalysed by acetolactate synthase I/II/III large subunit: ilvB; acetolactate synthase I/III small subunit: ilvN.
7) (S)-2-Aceto-2-hydroxybutanoate <=> (R)-3-Hydroxy-3-methyl-2-oxopentanoate (R05069, EC 1.1.1.86). Catalysed by ketol-acid reductoisomerase: ilvC.
8) (R)-3-Hydroxy-3-methyl-2-oxopentanoate => (R)-2,3-Dihydroxy-3-methylpentanoate. (R)-2,3-Dihydroxy-3-methylpentanoate + NADP+ <=> (R)-3-Hydroxy-3-methyl-2-oxopentanoate + NADPH + H+ (R05068, EC 1.1.1.86). Catalysed by ketol-acid reductoisomerase: ilvC.
9) (R)-2,3-Dihydroxy-3-methylpentanoate => (S)-3-Methyl-2-oxopentanoic acid. (R)-2,3-Dihydroxy-3-methylpentanoate <=> (S)-3-Methyl-2-oxopentanoic acid + H2O (R05070, EC 4.2.1.9). Catalysed by dihydroxy-acid dehydratase: ilvD.
10) (S)-3-Methyl-2-oxopentanoic acid <=> L-Isoleucine. Reaction R02199.

## Citrate cycle, first carbon oxidation, oxaloacetate => 2-oxoglutarate (module M00010, complete in this genome)
1) Oxaloacetate + Acetyl-CoA => Citrate. Reaction R00351.
2) Citrate => Isocitrate. Reaction R01325 then R01900 or R01324.
3) Isocitrate => 2-Oxoglutarate. Isocitrate + NADP+ <=> Oxalosuccinate + NADPH + H+ (R01899, EC 1.1.1.42). Catalysed by isocitrate dehydrogenase: R3L15_07545. Then: Oxalosuccinate <=> 2-Oxoglutarate + CO2 (R00268, EC 1.1.1.42). Catalysed by isocitrate dehydrogenase: R3L15_07545. Alternatively: Isocitrate + NADP+ <=> 2-Oxoglutarate + CO2 + NADPH + H+ (R00267, EC 1.1.1.42). Catalysed by isocitrate dehydrogenase: R3L15_07545.

## Leucine biosynthesis, 2-oxoisovalerate => 2-oxoisocaproate (module M00432, complete in this genome)
1) 3-Methyl-2-oxobutanoic acid + Acetyl-CoA => alpha-Isopropylmalate. Reaction R01213.
2) alpha-Isopropylmalate => (2R,3S)-3-Isopropylmalate. alpha-Isopropylmalate <=> 2-Isopropylmaleate + H2O (R03968, EC 4.2.1.33). Catalysed by 3-isopropylmalate/(R)-2-methylmalate dehydratase large subunit: leuC (R3L15_10825); 3-isopropylmalate/(R)-2-methylmalate dehydratase small subunit: leuD (R3L15_10830). Then: (2R,3S)-3-Isopropylmalate <=> 2-Isopropylmaleate + H2O (R04001, EC 4.2.1.33). Catalysed by 3-isopropylmalate/(R)-2-methylmalate dehydratase large subunit: leuC; 3-isopropylmalate/(R)-2-methylmalate dehydratase small subunit: leuD.
3) (2R,3S)-3-Isopropylmalate => 4-Methyl-2-oxopentanoate. (2R,3S)-3-Isopropylmalate + NAD+ <=> (2S)-2-Isopropyl-3-oxosuccinate + NADH + H+ (R04426, EC 1.1.1.85). Catalysed by 3-isopropylmalate dehydrogenase: leuB (R3L15_10835). Then: 4-Methyl-2-oxopentanoate + CO2 <=> (2S)-2-Isopropyl-3-oxosuccinate (R01652). Non-enzymatic.

## Isoleucine biosynthesis, pyruvate => 2-oxobutanoate (module M00535, partly present)
1) Pyruvate => (R)-2-Methylmalate. Reaction R07399.
2) (R)-2-Methylmalate => 2-Methylmaleate. (R)-2-Methylmalate <=> 2-Methylmaleate + H2O (R03896, EC 4.2.1.35). Catalysed by 3-isopropylmalate/(R)-2-methylmalate dehydratase large subunit: leuC; 3-isopropylmalate/(R)-2-methylmalate dehydratase small subunit: leuD.
3) 2-Methylmaleate => D-erythro-3-Methylmalate. 2-Methylmaleate + H2O <=> D-erythro-3-Methylmalate (R03898, EC 4.2.1.35). Catalysed by 3-isopropylmalate/(R)-2-methylmalate dehydratase large subunit: leuC; 3-isopropylmalate/(R)-2-methylmalate dehydratase small subunit: leuD.
4) D-erythro-3-Methylmalate => 2-Oxobutanoate. 2-Oxobutanoate + CO2 + NADH + H+ <=> D-erythro-3-Methylmalate + NAD+ (R00994, EC 1.1.1.85). Catalysed by 3-isopropylmalate dehydrogenase: leuB.

## Further reactions
  Links 2-Oxoglutarate + L-Phenylalanine and L-Glutamate + Phenylpyruvate. L-Phenylalanine + 2-Oxoglutarate <=> Phenylpyruvate + L-Glutamate (R00694, EC 2.6.1.1). Catalysed by aspartate aminotransferase: R3L15_01695.
  Links 2-Oxoglutarate + L-Tyrosine and L-Glutamate + 3-(4-Hydroxyphenyl)pyruvate. L-Tyrosine + 2-Oxoglutarate <=> 3-(4-Hydroxyphenyl)pyruvate + L-Glutamate (R00734, EC 2.6.1.1). Catalysed by aspartate aminotransferase: R3L15_01695.
  2-Oxoglutarate => Succinyl-CoA. 2-Oxoglutarate + CoA + NAD+ <=> Succinyl-CoA + CO2 + NADH + H+ (R08549, EC 1.2.1.105). Catalysed by dihydrolipoyl dehydrogenase: lpdA (R3L15_05345), lpdA (R3L15_07060).
  2-Oxoadipate => Glutaryl-CoA. 2-Oxoadipate + CoA + NAD+ <=> Glutaryl-CoA + CO2 + NADH + H+ (R01933, EC 1.2.1.-). Catalysed by dihydrolipoyl dehydrogenase: lpdA.
  Pyruvate => Acetyl-CoA. Pyruvate + CoA + NAD+ <=> Acetyl-CoA + CO2 + NADH + H+ (R00209, EC 1.2.1.104). Catalysed by pyruvate dehydrogenase E1 component subunit alpha: pdhA (R3L15_03050); dihydrolipoyl dehydrogenase: lpdA; pyruvate dehydrogenase E2 component (dihydrolipoyllysine-residue acetyltransferase): R3L15_03055.
  3-Methyl-2-oxobutanoic acid => 2-Methylpropanoyl-CoA. 3-Methyl-2-oxobutanoic acid + CoA + NAD+ <=> 2-Methylpropanoyl-CoA + CO2 + NADH + H+ (R01210, EC 1.2.1.25). Catalysed by dihydrolipoyl dehydrogenase: lpdA.
  (S)-3-Methyl-2-oxopentanoic acid => (S)-2-Methylbutanoyl-CoA. (S)-3-Methyl-2-oxopentanoic acid + CoA + NAD+ <=> (S)-2-Methylbutanoyl-CoA + CO2 + NADH + H+ (R03171, EC 1.2.1.25). Catalysed by dihydrolipoyl dehydrogenase: lpdA.
  Oxaloacetate <=> L-Aspartate. L-Aspartate + 2-Oxoglutarate <=> Oxaloacetate + L-Glutamate (R00355, EC 2.6.1.1). Catalysed by aspartate aminotransferase: R3L15_01695.
  alpha-Isopropylmalate => (2R,3S)-3-Isopropylmalate. (2R,3S)-3-Isopropylmalate <=> alpha-Isopropylmalate (R10170, EC 4.2.1.33). Catalysed by 3-isopropylmalate/(R)-2-methylmalate dehydratase large subunit: leuC; 3-isopropylmalate/(R)-2-methylmalate dehydratase small subunit: leuD.
  (2R,3S)-3-Isopropylmalate => 4-Methyl-2-oxopentanoate. (2R,3S)-3-Isopropylmalate + NAD+ <=> 4-Methyl-2-oxopentanoate + CO2 + NADH + H+ (R10052, EC 1.1.1.85). Catalysed by 3-isopropylmalate dehydrogenase: leuB.
  4-Methyl-2-oxopentanoate => 3-Methylbutanoyl-CoA. 4-Methyl-2-oxopentanoate + CoA + NAD+ <=> 3-Methylbutanoyl-CoA + CO2 + NADH + H+ (R01651, EC 1.2.1.25). Catalysed by dihydrolipoyl dehydrogenase: lpdA.
  2-(2'-Methylthio)ethylmalic acid <=> 3-(2'-Methylthio)ethylmalic acid (R08620, EC 4.2.1.170). Catalysed by 3-isopropylmalate/(R)-2-methylmalate dehydratase large subunit: leuC.
  2-(3'-Methylthio)propylmalic acid <=> 3-(3'-Methylthio)propylmalic acid (R08624, EC 4.2.1.170). Catalysed by 3-isopropylmalate/(R)-2-methylmalate dehydratase large subunit: leuC.
  2-(4'-Methylthio)butylmalic acid <=> 3-(4'-Methylthio)butylmalic acid (R08628, EC 4.2.1.170). Catalysed by 3-isopropylmalate/(R)-2-methylmalate dehydratase large subunit: leuC.
  2-(5'-Methylthio)pentylmalic acid <=> 3-(5'-Methylthio)pentylmalic acid (R08634, EC 4.2.1.170). Catalysed by 3-isopropylmalate/(R)-2-methylmalate dehydratase large subunit: leuC.
  2-(6'-Methylthio)hexylmalic acid <=> 3-(6'-Methylthio)hexylmalic acid (R08641, EC 4.2.1.170). Catalysed by 3-isopropylmalate/(R)-2-methylmalate dehydratase large subunit: leuC.
  2-(7'-Methylthio)heptylmalic acid <=> 3-(7'-Methylthio)heptylmalic acid (R08645, EC 4.2.1.170). Catalysed by 3-isopropylmalate/(R)-2-methylmalate dehydratase large subunit: leuC.

## Modules complete in this genome
  Valine/isoleucine biosynthesis, pyruvate => valine / 2-oxobutanoate => isoleucine (M00019)
  Citrate cycle, first carbon oxidation, oxaloacetate => 2-oxoglutarate (M00010)
  Citrate cycle, second carbon oxidation, 2-oxoglutarate => oxaloacetate (M00011)
  Leucine biosynthesis, 2-oxoisovalerate => 2-oxoisocaproate (M00432)
